# Cobalamin transport and metabolism - Corynebacterium diphtheriae NCTC 13129
KEGG pathway cdi04980
Organism: Corynebacterium diphtheriae NCTC 13129 (Prokaryotes > Bacteria > Actinomycetota > Corynebacterium)
Derived from the reference map by orthology, which does not show that the pathway is active here.
Class: Organismal Systems > Digestive system

Interactions and regulation (reference wiring, genes placed by orthology):
- Key: -> activation, -| inhibition, => induced expression, =| repressed expression, --- binding, -+- dissociation, ..> indirect effect, -/- lost interaction, ... state change.
- DIP1888 [MMAB] -> Cob(II)alamin (binding/association)
- Cobamide coenzyme -> sbm/DIP1273 [MUT]
- Cobamide coenzyme --- DIP1271 [MMAA]
- DIP1271 [MMAA] --- sbm/DIP1273 [MUT]

Genes:
- DIP1888: Conserved hypothetical protein [K00798; EC 2.5.1.17]
- DIP1271: Putative kinase [K07588; EC 3.6.5.-]
- sbm (DIP1272): Putative methylmalonyl-CoA mutase large subunit [K01847; EC 5.4.99.2]
- DIP1273: Putative methylmalonyl-CoA mutase small subunit [K01847; EC 5.4.99.2]
- metH (DIP1259): 5-methyltetrahydrofolate--homocysteine methyltransferase [K00548; EC 2.1.1.13]
